One subsystem of AGORA2 Escherichia coli KTE63, a genome-scale metabolic model of Escherichia coli KTE63, version 2.01: 13 reactions and 11 genes.

1. ATP:Pantothenate 4-Phosphotransferase, EC 2.7.1.33
   ATP + pantetheine <-> ADP + H+ + Pantetheine 4-phosphate  (cytosol)
   Genes: 1182670.3.129_7.peg
   MetaNetX MNXR5843

2. Phosphopantetheine Adenylyltransferase (Ec 2.7.7.3)
   ATP + H+ + Pantetheine 4-phosphate -> Dephospho-CoA + Diphosphate  (cytosol)
   Genes: 1182670.3.4640_15.peg
   MetaNetX MNXR4514

3. Dephospho Coenzyme A Kinase, EC 2.7.1.24
   ATP + Dephospho-CoA -> ADP + CoA + H+  (cytosol)
   Genes: 1182670.3.821_12.peg
   Rhea 18248; KEGG R00130; MetaNetX MNXR97762

4. 2 dehydropantoate formaldehyde lyase 3 methyl 2 oxobutanoate forming
   2-Dehydropantoate <-> 3-methyl-2-oxobutanoate + formaldehyde  (cytosol)
   Genes: A1SY_RS22290
   MetaNetX MNXR7147

5. 3-methyl-2-oxobutanoate hydroxymethyltransferase, EC 2.1.2.11
   3-methyl-2-oxobutanoate + H2O + 5,10-Methylenetetrahydrofolate -> 2-Dehydropantoate + 5,6,7,8-Tetrahydrofolate  (cytosol)
   Genes: 1182670.3.857.peg
   MetaNetX MNXR3626

6. 2-dehydropantoate 2-reductase, EC 1.1.1.169
   2-Dehydropantoate + H+ + NADPH -> NADP+ + (R)-Pantoate  (cytosol)
   Genes: 1182670.3.1194.peg

7. pantothenate synthase, EC 6.3.2.1
   beta-alanine + ATP + (R)-Pantoate -> AMP + H+ + (R)-Pantothenate + Diphosphate  (cytosol)
   Genes: 1182670.3.856.peg
   MetaNetX MNXR4088

8. Pantothenate Kinase, EC 2.7.1.33
   ATP + (R)-Pantothenate -> D-4-Phosphopantothenate + ADP + H+  (cytosol)
   Genes: 1182670.3.129_7.peg
   Rhea 16376; KEGG R03018; MetaNetX MNXR103050

9. Phosphopantothenate-Cysteine Ligase, EC 6.3.2.-, 6.3.2.5
   D-4-Phosphopantothenate + ATP + L-cysteine -> N-((R)-4-Phosphopantothenoyl)-L-cysteine + AMP + H+ + Diphosphate  (cytosol)
   Genes: A1SY_RS01280
   Rhea 25159; KEGG R04230; MetaNetX MNXR103120

10. Phosphopantothenoylcysteine Decarboxylase, EC 4.1.1.36
   N-((R)-4-Phosphopantothenoyl)-L-cysteine + H+ -> CO2 + Pantetheine 4-phosphate  (cytosol)
   Genes: 1182670.3.4645.peg
   Rhea 16796; KEGG R03269; MetaNetX MNXR103098

11. (R)-4-Phosphopantothenate:L-Cysteine Ligase Ec:6.3.2.5
   D-4-Phosphopantothenate + CTP + L-cysteine -> N-((R)-4-Phosphopantothenoyl)-L-cysteine + CMP + H+ + Diphosphate  (cytosol)
   Genes: 1182670.3.4645.peg
   MetaNetX MNXR4400

12. acyl-carrier protein synthase, EC 2.7.8.7
   apoprotein + CoA -> acyl carrier protein + H+ + adenosine 3,5-bismonophosphate(4-)  (cytosol)
   Genes: A1SY_RS06940
   MetaNetX MNXR81542

13. [acyl-carrier-protein] phosphodiesterase, EC 3.1.4.14
   acyl carrier protein + H2O -> apoprotein + H+ + Pantetheine 4-phosphate  (cytosol)
   Genes: A1SY_RS17680
   MetaNetX MNXR81549

Genes: A1SY_RS22290, A1SY_RS06940, A1SY_RS17680, 1182670.3.821_12.peg, 1182670.3.1194.peg, 1182670.3.857.peg, 1182670.3.856.peg, 1182670.3.129_7.peg, 1182670.3.4645.peg, A1SY_RS01280, 1182670.3.4640_15.peg

Subsystem: CoA synthesis